Thiamine metabolism in Alcanivorax borkumensis (strain SK2 / ATCC 700651 / DSM 11573)
Subsystem of Path2Models BMID000000140644, a genome-scale metabolic model of Alcanivorax borkumensis (strain SK2 / ATCC 700651 / DSM 11573). It holds 11 reactions and 12 genes.
The model assigns no subsystems; reactions are grouped by the KEGG pathway of their KEGG reaction, so a group may be only a fragment of its pathway. Arrows are two-way because the pipeline did not curate directions.

1. glycine oxidase, EC 1.4.3.19
   2-iminoacetate ⇌ glycine  (intracellular)
   Genes: ABO_0470
   KEGG R07463

2. L-cysteine:[ThiI] sulfurtransferase, EC 2.8.1.7
   L-cysteine zwitterion + [Enzyme]-cysteine ⇌ L-alanine zwitterion + [Enzyme]-S-sulfanylcysteine  (intracellular)
   Genes: ABO_1868 or ABO_1872
   KEGG R07460

3. ATP:4-amino-2-methyl-5-phosphomethylpyrimidine phosphotransferase, EC 2.7.4.7
   2-Methyl-4-amino-5-hydroxymethylpyrimidine diphosphate + ADP ⇌ ATP + 4-amino-2-methyl-5-phosphonatomethylpyrimidine(2-)  (intracellular)
   Genes: ABO_0356 or MetaCyc_GHRI_358_MONOMER
   KEGG R04509

4. ATP:4-amino-5-hydroxymethyl-2-methylpyrimidine 5-phosphotransferase, EC 2.7.1.49
   H(+) + ADP + 4-amino-2-methyl-5-phosphonatomethylpyrimidine(2-) ⇌ ATP + 4-amino-5-hydroxymethyl-2-methylpyrimidine  (intracellular)
   Genes: ABO_0356 or MetaCyc_GHRI_358_MONOMER
   KEGG R03471

5. R03472
   4-amino-5-hydroxymethyl-2-methylpyrimidine ⇌ 5-amino-1-(5-phosphonato-D-ribosyl)imidazol-3-ium  (intracellular)
   Genes: ABO_2499
   KEGG R03472

6. 2-methyl-4-amino-5-hydroxymethylpyrimidine-diphosphate:4-methyl-5-(2-phosphoethyl)-thiazole 2-methyl-4-aminopyridine-5-methenyltransferase, EC 2.5.1.3
   H(+) + 2-Methyl-4-amino-5-hydroxymethylpyrimidine diphosphate + 4-methyl-5-(2-phosphonatooxyethyl)thiazole(2-) ⇌ diphosphate(3-) + thiamine(1+) monophosphate(2-)  (intracellular)
   Genes: ABO_0355 or MetaCyc_GHRI_357_MONOMER
   KEGG R03223

7. ATP:thiamin-phosphate phosphotransferase, EC 2.7.4.16
   ATP + thiamine(1+) monophosphate(2-) ⇌ ADP + Thiamine diphosphate  (intracellular)
   Genes: ABO_2169 or MetaCyc_GHRI_2217_MONOMER
   KEGG R00617

8. Thiamin diphosphate phosphohydrolase, EC 3.6.1.15
   H2O + Thiamine diphosphate ⇌ H(+) + thiamine(1+) monophosphate(2-) + phosphate  (intracellular)
   Genes: ABO_2169
   KEGG R00615

9. 1-Deoxy-D-xylulose-5-phosphate pyruvate-lyase (carboxylating), EC 2.2.1.7
   H(+) + pyruvate + D-glyceraldehyde 3-phosphate ⇌ CO(2) + 1-deoxy-D-xylulose 5-phosphate(2-)  (intracellular)
   Genes: ABO_2166 or MetaCyc_GHRI_2214_MONOMER
   KEGG R05636

10. 2-(2-carboxy-4-methylthiazol-5-yl)ethyl phosphate isomerase, EC 5.3.99.10
   2-(2-carboxy-4-methylthiazol-5-yl)ethyl phosphate ⇌ (R,Z)- 2-(2-carboxy-4-methylthiazol-5(2H)-ylidene)ethyl phosphate  (intracellular)
   KEGG R09977

11. ATP:4-methyl-5-(2-hydroxyethyl)-thiazole 2-phosphotransferase, EC 2.7.1.50
   H(+) + ADP + 4-methyl-5-(2-phosphonatooxyethyl)thiazole(2-) ⇌ ATP + 5-(2-hydroxyethyl)-4-methylthiazole  (intracellular)
   Genes: MetaCyc_GHRI_357_MONOMER
   KEGG R04448